One subsystem of Streptococcus_pneumoniae_R6_SEED_model (yw595/SEED), a genome-scale metabolic model of Streptococcus pneumoniae R6: 21 reactions and 14 genes.

- Phosphate + H+ + Cytidine <=> Cytosine + Ribose 1-phosphate in the cytosol. Cytidine:orthophosphate alpha-D-ribosyltransferase (EC 2.4.2.2), encoded by peg.744.
- Phosphate + H+ + Uridine <=> Uracil + Ribose 1-phosphate in the cytosol. Uridine:orthophosphate ribosyltransferase (EC 2.4.2.3), encoded by (peg.2062) or (peg.744).
- Uracil + PRPP => PPi + UMP in the cytosol. UMP:pyrophosphate phosphoribosyltransferase (EC 2.4.2.9), encoded by peg.1155.
- Phosphate + H+ + Deoxyuridine <=> Uracil + deoxyribose-1-phosphate in the cytosol. deoxyuridine:orthophosphate 2-deoxy-D-ribosyltransferase (EC 2.4.2.1), encoded by (peg.734) or (peg.738) or (peg.744).
- ATP + CMP <=> ADP + CDP in the cytosol. ATP:CMP phosphotransferase (EC 2.7.4.14, 2.7.4.25), encoded by peg.1455.
- ATP + CDP <=> ADP + CTP in the cytosol. ATP:nucleoside-diphosphate phosphatransferase (EC 2.7.4.6), encoded by peg.1773.
- ATP + NH3 + UTP <=> ADP + Phosphate + CTP + 2 H+ in the cytosol. UTP:ammonia ligase(ADP-forming) (EC 6.3.4.2), encoded by peg.438.
- ATP + IDP <=> ADP + ITP in the cytosol. ATP:nucleoside-diphosphate phosphatransferase (EC 2.7.4.6), encoded by peg.1773.
- ATP + Thymidine <=> ADP + dTMP in the cytosol. ATP:thymidine 5'-phosphotransferase (EC 2.7.1.21), encoded by peg.922.
- ATP + dTMP <=> ADP + dTDP in the cytosol. ATP:dTMP phosphotransferase (EC 2.7.4.9), encoded by peg.835.
- ATP + dTDP <=> ADP + TTP in the cytosol. ATP:nucleoside-diphosphate phosphatransferase (EC 2.7.4.6), encoded by peg.1773.
- H2O + H+ + Deoxycytidine => NH3 + Deoxyuridine in the cytosol. Deoxycytidine aminohydrolase (EC 3.5.4.5), encoded by (peg.1187) or (peg.746).
- ATP + Deoxyuridine <=> ADP + dUMP in the cytosol. ATP:deoxyuridine 5'-phosphotransferase (EC 2.7.1.21), encoded by peg.922.
- 5-10-Methylenetetrahydrofolate + dUMP => dTMP + Dihydrofolate in the cytosol. 5,10-Methylenetetrahydrofolate:dUMP C-methyltransferase (EC 2.1.1.45), encoded by peg.585.
- NADPH + H+ + trdox <=> NADP + trdrd in the cytosol. TRDR (EC 1.8.1.9), encoded by peg.1311.
- H2O + H+ + Cytidine => NH3 + Uridine in the cytosol. Cytidine aminohydrolase (EC 3.5.4.5), encoded by (peg.1187) or (peg.746).
- ATP + dCMP <=> ADP + dCDP in the cytosol. ATP:CMP phosphotransferase (EC 2.7.4.14, 2.7.4.25), encoded by peg.1455.
- ATP + dCDP <=> ADP + dCTP in the cytosol. ATP:nucleoside-diphosphate phosphatransferase (EC 2.7.4.6), encoded by peg.1773.
- ATP + dUDP <=> ADP + dUTP in the cytosol. ATP:nucleoside-diphosphate phosphatransferase (EC 2.7.4.6), encoded by peg.1773.
- ATP + UDP <=> ADP + UTP in the cytosol. ATP:nucleoside-diphosphate phosphatransferase (EC 2.7.4.6), encoded by peg.1773.
- H2O + ATP + L-Glutamine + UTP => ADP + Phosphate + L-Glutamate + CTP + 2 H+ in the cytosol. UTP:ammonia ligase(ADP-forming) (EC 6.3.4.2), encoded by peg.438.

Genes: peg.744, peg.835, peg.1455, peg.1773, peg.2062, peg.585, peg.922, peg.1187, peg.746, peg.1311, peg.438, peg.1155, peg.734, peg.738

Subsystem: pyrimidine conversions